SRR9206140.asm1 (Gibbons-Lab/2021_microbiome_course_data): Membrane Lipid Metabolism
Organism: an organism or community that the file does not name
35 reactions and 15 genes.
The model file names no subsystems; reactions are grouped by the subsystem or pathway that their identifiers have in BiGG, VMH, KEGG or MetaCyc, so a group may be only a fragment of its pathway.

reaction | equation | compartment | EC | gene rule | PMID
Acetyl-CoA carboxylase | Acetyl-CoA + ATP + Bicarbonate → ADP + H+ + Malonyl CoA + Phosphate | cytosol | 6.4.1.2 | k141_20_37 or k141_53_15 or k141_58_101 or k141_58_102 or (k141_53_15 and k141_53_17) or (k141_53_15 and k141_54_109) or (k141_53_15 and k141_54_90) or (k141_53_15 and k141_58_100) or (k141_54_90 and k141_58_101) or (k141_53_15 and k141_53_17 and k141_54_109) | -
Malonyl-CoA-ACP transacylase | Acyl carrier protein + Malonyl CoA ⇌ CoA + Malonyl-[acyl-carrier protein] | cytosol | 2.3.1.-, 2.3.1.0, 2.3.1.39, 2.3.1.85, 2.3.1.86 | k141_85_6 or (k141_138_68 and k141_85_6) | -
Acyl-CoA dehydrogenase (hexanoyl-CoA) | FAD + Hexanoyl-CoA (n-C6:0CoA) ⇌ FADH2 + Trans-Hex-2-enoyl-CoA | cytosol | 1.3.99.3 | k141_54_18 | -
3-hydroxyacyl-CoA dehydratase (3-hydroxyhexanoyl-CoA) | (S)-3-Hydroxyhexanoyl-CoA ⇌ H2O + Trans-Hex-2-enoyl-CoA | cytosol | 4.2.1.17, 4.2.1.74 | k141_45_58 | -
Acyl-CoA dehydrogenase (octanoyl-CoA) | FAD + Octanoyl-CoA (n-C8:0CoA) ⇌ FADH2 + Trans-Oct-2-enoyl-CoA | cytosol | 1.3.3.6, 1.3.8.7, 1.3.8.8, 1.3.99.-, 1.3.99.3 | k141_54_18 | -
3-hydroxyacyl-CoA dehydratase (3-hydroxyoctanoyl-CoA) | (S)-3-Hydroxyoctanoyl-CoA ⇌ H2O + Trans-Oct-2-enoyl-CoA | cytosol | 4.2.1.17, 4.2.1.74 | k141_45_58 | -
Acyl-CoA dehydrogenase (decanoyl-CoA) | Decanoyl-CoA (n-C10:0CoA) + FAD ⇌ Trans-Dec-2-enoyl-CoA + FADH2 | cytosol | 1.3.99.3 | k141_54_18 | -
3-hydroxyacyl-CoA dehydratase (3-hydroxydecanoyl-CoA) | (S)-3-Hydroxydecanoyl-CoA ⇌ Trans-Dec-2-enoyl-CoA + H2O | cytosol | 4.2.1.17, 4.2.1.74 | k141_45_58 | -
Acyl-CoA dehydrogenase (dodecanoyl-CoA) | Dodecanoyl-CoA (n-C12:0CoA) + FAD ⇌ Trans-Dodec-2-enoyl-CoA + FADH2 | cytosol | 1.3.3.6, 1.3.8.7, 1.3.8.8, 1.3.99.-, 1.3.99.3 | k141_54_18 | -
3-hydroxyacyl-CoA dehydratase (3-hydroxydodecanoyl-CoA) | (S)-3-Hydroxydodecanoyl-CoA ⇌ Trans-Dodec-2-enoyl-CoA + H2O | cytosol | 4.2.1.17, 4.2.1.74 | k141_45_58 | -
Acyl-CoA dehydrogenase (tetradecanoyl-CoA) | FAD + Tetradecanoyl-CoA (n-C14:0CoA) ⇌ FADH2 + Trans-Tetradec-2-enoyl-CoA | cytosol | 1.3.3.6, 1.3.8.7, 1.3.8.8, 1.3.8.9, 1.3.99.-, 1.3.99.3 | k141_54_18 | -
3-cis-2-trans-enoyl-CoA isomerase | Tetradecenoyl-CoA (n-C14:1CoA) ⇌ Trans-Tetradec-2-enoyl-CoA | cytosol | 5.3.3.8 | k141_45_58 | -
3-hydroxyacyl-CoA dehydratase (3-hydroxytetradecanoyl-CoA) | (S)-3-Hydroxytetradecanoyl-CoA ⇌ H2O + Trans-Tetradec-2-enoyl-CoA | cytosol | 4.2.1.17, 4.2.1.74 | k141_45_58 | -
Acyl-CoA dehydrogenase (hexadecanoyl-CoA) | FAD + Palmitoyl-CoA (n-C16:0CoA) ⇌ FADH2 + Trans-Hexadec-2-enoyl-CoA | cytosol | 1.3.3.6, 1.3.8.7, 1.3.8.8, 1.3.8.9, 1.3.99.-, 1.3.99.3 | k141_54_18 | -
3-cis-2-trans-enoyl-CoA isomerase | Hexadecenoyl-CoA (n-C16:1CoA) ⇌ Trans-Hexadec-2-enoyl-CoA | cytosol | 5.3.3.8 | k141_45_58 | -
3-hydroxyacyl-CoA dehydratase (3-hydroxyhexadecanoyl-CoA) | (S)-3-Hydroxyhexadecanoyl-CoA ⇌ H2O + Trans-Hexadec-2-enoyl-CoA | cytosol | 4.2.1.17, 4.2.1.74 | k141_45_58 | -
Acyl-CoA dehydrogenase (octadecanoyl-CoA) | FAD + Stearoyl-CoA (n-C18:0CoA) ⇌ FADH2 + Trans-Octadec-2-enoyl-CoA | cytosol | - | k141_54_18 | -
3-cis-2-trans-enoyl-CoA isomerase | Octadecenoyl-CoA (n-C18:1CoA) ⇌ Trans-Octadec-2-enoyl-CoA | cytosol | 5.3.3.8 | k141_45_58 | -
3-hydroxyacyl-CoA dehydratase (3-hydroxyoctadecanoyl-CoA) | (S)-3-Hydroxyoctadecanoyl-CoA ⇌ H2O + Trans-Octadec-2-enoyl-CoA | cytosol | 4.2.1.134, 4.2.1.17 | k141_45_58 | -
3-hydroxyacyl-CoA dehydratase (3-hydroxybutanoyl-CoA) | (S)-3-Hydroxybutanoyl-CoA ⇌ Crotonoyl-CoA + H2O | cytosol | 4.2.1.150, 4.2.1.17, 4.2.1.55 | k141_45_58 | -
Acyl-CoA dehydrogenase (butanoyl-CoA) | Crotonoyl-CoA + FADH2 → Butanoyl-CoA + FAD | cytosol | - | k141_54_18 or k141_54_19 or k141_54_20 | -
Acetyl-CoA C-acyltransferase (butanoyl-CoA) (r) | Acetyl-CoA + Butanoyl-CoA ⇌ 3-Oxohexanoyl-CoA + CoA | cytosol | 2.3.1.16, 2.3.1.9 | - | -
Acyl-CoA dehydrogenase (butanoyl-CoA) | Butanoyl-CoA + FAD → Crotonoyl-CoA + FADH2 | cytosol | 1.3.3.6, 1.3.8.1, 1.3.8.7, 1.3.99.-, 1.3.99.3 | k141_54_18 | -
3-hydroxyacyl-CoA dehydrogenase (acetoacetyl-CoA) | (S)-3-Hydroxybutanoyl-CoA + NAD+ → Acetoacetyl-CoA + H+ + NADH | cytosol | 1.1.1.35 | k141_124_27 | -
3-hydroxyacyl-CoA dehydrogenase (3-oxohexanoyl-CoA) | (S)-3-Hydroxyhexanoyl-CoA + NAD+ → 3-Oxohexanoyl-CoA + H+ + NADH | cytosol | 1.1.1.211, 1.1.1.35 | k141_124_27 | -
3-hydroxyacyl-CoA dehydrogenase (3-oxooctanoyl-CoA) | (S)-3-Hydroxyoctanoyl-CoA + NAD+ → 3-Oxooctanoyl-CoA + H+ + NADH | cytosol | 1.1.1.211, 1.1.1.35 | k141_124_27 | -
3-hydroxyacyl-CoA dehydrogenase (3-oxodecanoyl-CoA) | (S)-3-Hydroxydecanoyl-CoA + NAD+ → 3-Oxodecanoyl-CoA + H+ + NADH | cytosol | 1.1.1.211, 1.1.1.35 | k141_124_27 | -
3-hydroxyacyl-CoA dehydrogenase (3-oxododecanoyl-CoA) | (S)-3-Hydroxydodecanoyl-CoA + NAD+ → 3-Oxododecanoyl-CoA + H+ + NADH | cytosol | 1.1.1.211, 1.1.1.35 | k141_124_27 | -
3-hydroxyacyl-CoA dehydrogenase (3-oxotetradecanoyl-CoA) | (S)-3-Hydroxytetradecanoyl-CoA + NAD+ → 3-Oxotetradecanoyl-CoA + H+ + NADH | cytosol | 1.1.1.211, 1.1.1.35 | k141_124_27 | -
3-hydroxyacyl-CoA dehydrogenase (3-hydroxyacyl-CoA dehydrogenase (3-oxovaleryl-CoA)) | 3-Ocopentanoyl-CoA + H+ + NADH ⇌ 3-Hydroxypentoyl-CoA + NAD+ | cytosol | - | k141_124_27 | -
3-hydroxyacyl-CoA dehydratase (3-hydroxypentanoyl-CoA) | 3-Hydroxypentoyl-CoA ⇌ H2O + Pent-2-enoyl-CoA | cytosol | - | k141_45_58 | -
3-hydroxyacyl-CoA dehydrogenase (3-oxohexadecanoyl-CoA) | 3-Oxohexadecanoyl-CoA + H+ + NADH ⇌ (S)-3-Hydroxyhexadecanoyl-CoA + NAD+ | cytosol | 1.1.1.211, 1.1.1.35 | - | -
3-hydroxyacyl-CoA dehydrogenase (3-oxohexadecanoyl-CoA) | (S)-3-Hydroxyhexadecanoyl-CoA + NAD+ → 3-Oxohexadecanoyl-CoA + H+ + NADH | cytosol | 1.1.1.211, 1.1.1.35 | k141_124_27 | -
3-hydroxyacyl-CoA dehydrogenase (3-oxooctadecanoyl-CoA), peroxisomal | 3-Oxooctadecanoyl-CoA + H+ + NADH ⇌ (S)-3-Hydroxyoctadecanoyl-CoA + NAD+ | cytosol | 1.1.1.35 | - | -
3-hydroxyacyl-CoA dehydrogenase (3-oxooctadecanoyl-CoA) | (S)-3-Hydroxyoctadecanoyl-CoA + NAD+ → 3-Oxooctadecanoyl-CoA + H+ + NADH | cytosol | 1.1.1.35 | k141_45_58 | -

Genes: k141_20_37, k141_53_15, k141_58_101, k141_58_102, k141_53_17, k141_54_109, k141_54_90, k141_58_100, k141_54_18, k141_54_19, k141_54_20, k141_45_58, k141_124_27, k141_85_6, k141_138_68